Path2Models BMID000000140648: Phenylalanine metabolism
Organism: Rickettsia amblyommii (strain GAT-30V)
6 reactions and 2 genes.
The model assigns no subsystems; reactions are grouped by the KEGG pathway of their KEGG reaction, so a group may be only a fragment of its pathway. Arrows are two-way because the pipeline did not curate directions.

1. L-Phenylalanine:2-oxoglutarate aminotransferase, EC 2.6.1.1, 2.6.1.24, 2.6.1.42, 2.6.1.5, 2.6.1.57, 2.6.1.58, 2.6.1.60, 2.6.1.7, 2.6.1.9
   2-oxoglutarate + L-phenylalanine ⇌ keto-phenylpyruvate + L-glutamate  (intracellular)
   Genes: MCE_01270

2. L-phenylalanine:NAD+ oxidoreductase (deaminating), EC 1.4.1.20, 1.4.1.9
   H2O + NAD(+) + L-phenylalanine ⇌ H(+) + NADH(2-) + NH4(+) + keto-phenylpyruvate  (intracellular)
   Genes: MCE_01270

3. (S)-3-hydroxyacyl-CoA:NAD+ oxidoreductase, EC 1.1.1.157, 1.1.1.35
   H(+) + NADH(2-) + 3-oxoadipyl-CoA(5-) ⇌ 3-hydroxyadipyl-CoA + NAD(+)  (intracellular)
   Genes: MCE_04950

4. (3S)-3-hydroxyacyl-CoA hydro-lyase, EC 4.2.1.17
   H2O + 2,3-didehydroadipoyl-CoA ⇌ 3-hydroxyadipyl-CoA  (intracellular)
   Genes: MCE_04950

5. L-Phenylalanine:oxygen oxidoreductase (deaminating), EC 1.4.3.2
   H2O + dioxygen + L-phenylalanine ⇌ NH4(+) + keto-phenylpyruvate + hydrogen peroxide  (intracellular)
   Genes: MCE_01270

6. L-phenylalanine:pyruvate aminotransferase, EC 2.6.1.58
   pyruvate + L-phenylalanine ⇌ keto-phenylpyruvate + L-alanine zwitterion  (intracellular)
   Genes: MCE_01270